Keratan sulfate biosynthesis in an organism or community that the file does not name
Subsystem of modelColonErrors (franciscozorrilla/Chalmers-iGEM2018), a genome-scale metabolic model of an organism or community that the file does not name. It holds 59 reactions.

1. HMR_7335, EC 2.4.99.6
   CMP-N-acetylneuraminate + l2fn2m2masn => CMP + keratan sulfate I biosynthesis, precursor 1  (Golgi apparatus)

2. HMR_7336
   keratan sulfate I biosynthesis, precursor 1 + UDP-N-acetylglucosamine => keratan sulfate I biosynthesis, precursor 2 + UDP  (Golgi apparatus)

3. HMR_7337
   keratan sulfate I biosynthesis, precursor 2 + UDP-galactose => keratan sulfate I biosynthesis, precursor 3 + UDP  (Golgi apparatus)

4. HMR_7338
   keratan sulfate I biosynthesis, precursor 3 + UDP-N-acetylglucosamine => keratan sulfate I biosynthesis, precursor 4 + UDP  (Golgi apparatus)

5. HMR_7339, EC 2.8.2.-
   keratan sulfate I biosynthesis, precursor 4 + PAPS => keratan sulfate I biosynthesis, precursor 5 + PAP  (Golgi apparatus)

6. HMR_7340
   keratan sulfate I biosynthesis, precursor 5 + UDP-galactose => keratan sulfate I biosynthesis, precursor 6 + UDP  (Golgi apparatus)

7. HMR_7341
   keratan sulfate I biosynthesis, precursor 6 + UDP-N-acetylglucosamine => keratan sulfate I biosynthesis, precursor 7 + UDP  (Golgi apparatus)

8. HMR_7342, EC 2.8.2.-
   keratan sulfate I biosynthesis, precursor 7 + PAPS => keratan sulfate I biosynthesis, precursor 8 + PAP  (Golgi apparatus)

9. HMR_7343
   keratan sulfate I biosynthesis, precursor 8 + UDP-galactose => keratan sulfate I biosynthesis, precursor 9 + UDP  (Golgi apparatus)

10. HMR_7344
   keratan sulfate I biosynthesis, precursor 9 + UDP-N-acetylglucosamine => keratan sulfate I biosynthesis, precursor 10 + UDP  (Golgi apparatus)

11. HMR_7345, EC 2.8.2.-
   keratan sulfate I biosynthesis, precursor 10 + PAPS => keratan sulfate I biosynthesis, precursor 11 + PAP  (Golgi apparatus)

12. HMR_7346
   keratan sulfate I biosynthesis, precursor 11 + UDP-galactose => keratan sulfate I biosynthesis, precursor 12 + UDP  (Golgi apparatus)

13. HMR_7347
   keratan sulfate I biosynthesis, precursor 12 + UDP-N-acetylglucosamine => keratan sulfate I biosynthesis, precursor 13 + UDP  (Golgi apparatus)

14. HMR_7348, EC 2.8.2.-
   keratan sulfate I biosynthesis, precursor 13 + PAPS => keratan sulfate I biosynthesis, precursor 14 + PAP  (Golgi apparatus)

15. HMR_7349
   keratan sulfate I biosynthesis, precursor 14 + UDP-galactose => keratan sulfate I biosynthesis, precursor 15 + UDP  (Golgi apparatus)

16. HMR_7350
   keratan sulfate I biosynthesis, precursor 15 + UDP-N-acetylglucosamine => keratan sulfate I biosynthesis, precursor 16 + UDP  (Golgi apparatus)

17. HMR_7351, EC 2.8.2.-
   keratan sulfate I biosynthesis, precursor 16 + PAPS => keratan sulfate I biosynthesis, precursor 17 + PAP  (Golgi apparatus)

18. HMR_7352
   keratan sulfate I biosynthesis, precursor 17 + UDP-galactose => keratan sulfate I biosynthesis, precursor 18 + UDP  (Golgi apparatus)

19. HMR_7353
   keratan sulfate I biosynthesis, precursor 18 + UDP-N-acetylglucosamine => keratan sulfate I biosynthesis, precursor 19 + UDP  (Golgi apparatus)

20. HMR_7354, EC 2.8.2.-
   keratan sulfate I biosynthesis, precursor 19 + PAPS => keratan sulfate I biosynthesis, precursor 20 + PAP  (Golgi apparatus)

21. HMR_7355
   keratan sulfate I biosynthesis, precursor 20 + UDP-galactose => keratan sulfate I biosynthesis, precursor 21 + UDP  (Golgi apparatus)

22. HMR_7356
   keratan sulfate I biosynthesis, precursor 21 + UDP-N-acetylglucosamine => keratan sulfate I biosynthesis, precursor 22 + UDP  (Golgi apparatus)

23. HMR_7357, EC 2.8.2.-
   keratan sulfate I biosynthesis, precursor 22 + PAPS => keratan sulfate I biosynthesis, precursor 23 + PAP  (Golgi apparatus)

24. HMR_7358
   keratan sulfate I biosynthesis, precursor 23 + UDP-galactose => keratan sulfate I biosynthesis, precursor 24 + UDP  (Golgi apparatus)

25. HMR_7359
   keratan sulfate I biosynthesis, precursor 24 + UDP-N-acetylglucosamine => keratan sulfate I biosynthesis, precursor 25 + UDP  (Golgi apparatus)

26. HMR_7360, EC 2.8.2.-
   keratan sulfate I biosynthesis, precursor 25 + PAPS => keratan sulfate I biosynthesis, precursor 26 + PAP  (Golgi apparatus)

27. HMR_7361
   keratan sulfate I biosynthesis, precursor 26 + UDP-galactose => keratan sulfate I biosynthesis, precursor 27 + UDP  (Golgi apparatus)

28. HMR_7362
   keratan sulfate I biosynthesis, precursor 27 + UDP-N-acetylglucosamine => keratan sulfate I biosynthesis, precursor 28 + UDP  (Golgi apparatus)

29. HMR_7363, EC 2.8.2.-
   keratan sulfate I biosynthesis, precursor 28 + PAPS => keratan sulfate I biosynthesis, precursor 29 + PAP  (Golgi apparatus)

30. HMR_7364
   keratan sulfate I biosynthesis, precursor 29 + UDP-galactose => keratan sulfate I biosynthesis, precursor 30 + UDP  (Golgi apparatus)

31. HMR_7365
   keratan sulfate I biosynthesis, precursor 30 + UDP-N-acetylglucosamine => keratan sulfate I biosynthesis, precursor 31 + UDP  (Golgi apparatus)

32. HMR_7366, EC 2.8.2.-
   keratan sulfate I biosynthesis, precursor 31 + PAPS => keratan sulfate I biosynthesis, precursor 32 + PAP  (Golgi apparatus)

33. HMR_7367
   keratan sulfate I biosynthesis, precursor 32 + UDP-galactose => keratan sulfate I biosynthesis, precursor 33 + UDP  (Golgi apparatus)

34. HMR_7368
   keratan sulfate I biosynthesis, precursor 33 + UDP-N-acetylglucosamine => keratan sulfate I biosynthesis, precursor 34 + UDP  (Golgi apparatus)

35. HMR_7369, EC 2.8.2.-
   keratan sulfate I biosynthesis, precursor 34 + PAPS => keratan sulfate I biosynthesis, precursor 35 + PAP  (Golgi apparatus)

36. HMR_7370
   keratan sulfate I biosynthesis, precursor 35 + UDP-galactose => keratan sulfate I biosynthesis, precursor 36 + UDP  (Golgi apparatus)

37. HMR_7371, EC 2.8.2.17, 2.8.2.21
   keratan sulfate I biosynthesis, precursor 36 + PAPS => keratan sulfate I + PAP  (Golgi apparatus)

38. HMR_7442, EC 2.4.99.4
   CMP-N-acetylneuraminate + core 2 => CMP + keratan sulfate II biosynthesis, precursor 1  (Golgi apparatus)

39. HMR_7443
   keratan sulfate II biosynthesis, precursor 1 + UDP-galactose => keratan sulfate II biosynthesis, precursor 2 + UDP  (Golgi apparatus)

40. HMR_7444
   keratan sulfate II biosynthesis, precursor 2 + UDP-N-acetylglucosamine => keratan sulfate II biosynthesis, precursor 3 + UDP  (Golgi apparatus)

41. HMR_7445
   keratan sulfate II biosynthesis, precursor 3 + UDP-galactose => keratan sulfate II biosynthesis, precursor 4 + UDP  (Golgi apparatus)

42. HMR_7446
   keratan sulfate II biosynthesis, precursor 4 + UDP-N-acetylglucosamine => keratan sulfate II biosynthesis, precursor 5 + UDP  (Golgi apparatus)

43. HMR_7447, EC 2.8.2.-
   keratan sulfate II biosynthesis, precursor 5 + PAPS => keratan sulfate II biosynthesis, precursor 6 + PAP  (Golgi apparatus)

44. HMR_7448
   keratan sulfate II biosynthesis, precursor 6 + UDP-galactose => keratan sulfate II biosynthesis, precursor 7 + UDP  (Golgi apparatus)

45. HMR_7449
   keratan sulfate II biosynthesis, precursor 7 + UDP-N-acetylglucosamine => keratan sulfate II biosynthesis, precursor 8 + UDP  (Golgi apparatus)

46. HMR_7450, EC 2.8.2.-
   keratan sulfate II biosynthesis, precursor 8 + PAPS => keratan sulfate II biosynthesis, precursor 9 + PAP  (Golgi apparatus)

47. HMR_7451
   keratan sulfate II biosynthesis, precursor 9 + UDP-galactose => keratan sulfate II biosynthesis, precursor 10 + UDP  (Golgi apparatus)

48. HMR_7452, EC 2.8.2.17, 2.8.2.21
   keratan sulfate II biosynthesis, precursor 10 + PAPS => keratan sulfate II (core 2-linked) + PAP  (Golgi apparatus)

49. HMR_7471
   core 4 + 2 UDP-galactose => keratan sulfate II (core 4-linked), biosynthesis, precursor 1 + 2 UDP  (Golgi apparatus)

50. HMR_7472, EC 2.4.99.4
   CMP-N-acetylneuraminate + keratan sulfate II (core 4-linked), biosynthesis, precursor 1 => CMP + keratan sulfate II (core 4-linked), biosynthesis, precursor 2  (Golgi apparatus)

51. HMR_7473
   keratan sulfate II (core 4-linked), biosynthesis, precursor 2 + UDP-N-acetylglucosamine => keratan sulfate II (core 4-linked), biosynthesis, precursor 3 + UDP  (Golgi apparatus)

52. HMR_7474
   keratan sulfate II (core 4-linked), biosynthesis, precursor 3 + UDP-galactose => keratan sulfate II (core 4-linked), biosynthesis, precursor 4 + UDP  (Golgi apparatus)

53. HMR_7475
   keratan sulfate II (core 4-linked), biosynthesis, precursor 4 + UDP-N-acetylglucosamine => keratan sulfate II (core 4-linked), biosynthesis, precursor 5 + UDP  (Golgi apparatus)

54. HMR_7476, EC 2.8.2.-
   keratan sulfate II (core 4-linked), biosynthesis, precursor 5 + PAPS => keratan sulfate II (core 4-linked), biosynthesis, precursor 6 + PAP  (Golgi apparatus)

55. HMR_7477
   keratan sulfate II (core 4-linked), biosynthesis, precursor 6 + UDP-galactose => keratan sulfate II (core 4-linked), biosynthesis, precursor 7 + UDP  (Golgi apparatus)

56. HMR_7478
   keratan sulfate II (core 4-linked), biosynthesis, precursor 7 + UDP-N-acetylglucosamine => keratan sulfate II (core 4-linked), biosynthesis, precursor 8 + UDP  (Golgi apparatus)

57. HMR_7479, EC 2.8.2.-
   keratan sulfate II (core 4-linked), biosynthesis, precursor 8 + PAPS => keratan sulfate II (core 4-linked), biosynthesis, precursor 9 + PAP  (Golgi apparatus)

58. HMR_7480
   keratan sulfate II (core 4-linked), biosynthesis, precursor 9 + UDP-galactose => keratan sulfate II (core 4-linked), biosynthesis, precursor 10 + UDP  (Golgi apparatus)

59. HMR_7481, EC 2.8.2.17, 2.8.2.21
   keratan sulfate II (core 4-linked), biosynthesis, precursor 10 + PAPS => keratan sulfate II (core 4-linked) + PAP  (Golgi apparatus)